One subsystem of AGORA2 Helicobacter pylori 8A3, a genome-scale metabolic model of Helicobacter pylori 8A3, version 2.01: 9 reactions and 17 genes.
Reactions are grouped by the subsystem they have in other AGORA2 strains.

- 2 ATP + L-glutamine + H2O + Bicarbonate => 2 ADP + Carbamoyl phosphate + L-glutamate + 2 H+ + phosphate in the cytoplasm. Carbamoyl-Phosphate Synthase (Glutamine-Hydrolysing) (EC 6.3.5.5), encoded by HP8A3_RS01380 and HP8A3_RS03025. Rhea 18636; KEGG R00575; MetaNetX MNXR96485.
- L-aspartate + Carbamoyl phosphate => N-Carbamoyl-L-aspartate + H+ + phosphate in the cytoplasm. aspartate carbamoyltransferase (EC 2.1.3.2), encoded by HP8A3_RS07335 or WP_001124583.1. Rhea 20016; KEGG R01397; MetaNetX MNXR96080.
- (S)-dihydroorotate + H2O <=> N-Carbamoyl-L-aspartate + H+ in the cytoplasm. Dihydroorotase (EC 3.5.2.3), encoded by HP8A3_RS03425 or WP_000924836.1 or HP8A3_RS06835 or WP_000406693.1. Rhea 24299; KEGG R01993; MetaNetX MNXR97428.
- ATP + L-glutamine + H2O + UTP => ADP + CTP + L-glutamate + 2 H+ + phosphate in the cytoplasm. CTP Synthase (Glutamine) (EC 6.3.4.2), encoded by HP8A3_RS07250. Rhea 26429; KEGG R00573; MetaNetX MNXR96945.
- (S)-dihydroorotate + Ubiquinone-8 => Orotate + Ubiquinol-8 in the cytoplasm. dihydoorotic acid dehydrogenase (quinone8) (EC 1.3.5.2), encoded by HP8A3_RS07705. MetaNetX MNXR68704.
- Orotate + 5-Phospho-alpha-D-ribose 1-diphosphate => Orotidine 5-phosphate + Diphosphate in the cytoplasm. Orotidine-5-phosphate pyrophosphate phosphoribosyltransferase (EC 2.4.2.10), encoded by WP_000351525.1 or HP8A3_RS01280. MetaNetX MNXR69599.
- H+ + Orotidine 5-phosphate => CO2 + UMP in the cytoplasm. Orotidine-5-Phosphate Decarboxylase (EC 4.1.1.23), encoded by HP8A3_RS06015 or WP_001175340.1. Rhea 11599; KEGG R00965; MetaNetX MNXR102190.
- (S)-dihydroorotate + Menaquinone 8 => Menaquinol 8 + Orotate in the cytoplasm. dihydroorotic acid (menaquinone-8) (EC 1.3.5.2), encoded by HP8A3_RS07705. MetaNetX MNXR26702.
- alpha-D-Ribose 5-phosphate + uracil <=> H2O + Pseudouridine 5-phosphate in the cytoplasm. yUMP synthetase (EC 4.2.1.70), encoded by (HP8A3_RS04520 and unknown genes and HP8A3_RS05265 and unknown gene and HP8A3_RS01690 and unknown genes. MetaNetX MNXR70083.

Subsystem: Pyrimidine synthesis